HBEC_with_HMPV_VBOF (MSBIDynamics/HMPV-Host-VBOF): Intracellular demand
Organism: Homo sapiens
5 reactions.
The model file names no subsystems; reactions are grouped by the subsystem or pathway that their identifiers have in BiGG, VMH, KEGG or MetaCyc, so a group may be only a fragment of its pathway.

Boundary reactions, lysosome, leaves the system: Asn X Ser FSLASH Thr l.

Boundary reactions, mitochondria, leaves the system: DTTP.

Boundary reactions, endoplasmic reticulum, leaves the system: Ethanolamine phosphate.

Boundary reactions, cytosol, leaves the system: 2-keto-3-deoxy-D-glycero-D-galactononic acid; Spermine.